One subsystem of AGORA2 Streptococcus anginosus SK1138, a genome-scale metabolic model of Streptococcus anginosus SK1138, version 2.01: 5 reactions and 4 genes.

reaction | equation | compartment | EC | gene rule | PMID
N-Acetyl-D-galactosaminyl-(N-acetylneuraminyl)-D-galactosyl-D-glucosylceramide Hydrolase | N-Acetyl-D-galactosaminyl-1,4-beta-N-acetylneuraminyl-2,3-alpha-D- galactosyl-1,4-beta-D-glucosylceramide + H2O <=> N-acetylneuraminate + GA2 | cytosol | - | HMPREF1126_RS01540 or HMPREF1126_RS00880 | -
(N-Acetylneuraminyl)-D-galactosyl-D-glucosylceramide hydrolase | beta-D-Galactosyl-1,4-beta-D-glucosylceramide + N-acetylneuraminate <=> alpha-N-acetylneuraminosyl-(2->3)-beta-D-galactosyl-(1->4)-beta-D-glucosylceramide(1-) + H2O | cytosol | - | HMPREF1126_RS01540 or HMPREF1126_RS00880 | -
beta-D-Galactosyl-1,4-beta-D-glucosylceramide galactohydrolase | beta-D-Galactosyl-1,4-beta-D-glucosylceramide + H2O <=> D-Galactose + D-glucosyl-N-acylsphingosine | cytosol | - | WP_003040938.1 or HMPREF1126_RS03985 | -
beta-D-Galactosyl-1,4-beta-D-glucosylceramide galactohydrolase | beta-D-Galactosyl-1,4-beta-D-glucosylceramide + H2O <=> beta D-Galactose + D-glucosyl-N-acylsphingosine | cytosol | - | WP_003040938.1 or HMPREF1126_RS03985 | -
Sialidase, Cytosol (Neu2) | N-acetylneuraminosyl-D-galactosyl-N-acetyl-D-galactosaminyl-(N-acetylneuraminosyl)-D-galactosyl-D-glucosylceramide dianion + H2O => N-acetylneuraminate + ganglioside GM1 | cytosol | - | HMPREF1126_RS01540 or HMPREF1126_RS00880 | -

Subsystem: Sphingolipid metabolism